# Cyanoamino acid metabolism - Bifidobacterium dentium JCM 1195 = DSM 20436
KEGG pathway bdn00460
Organism: Bifidobacterium dentium JCM 1195 = DSM 20436 (Prokaryotes > Bacteria > Actinomycetota > Bifidobacterium)
Derived from the reference map by orthology, which does not show that the pathway is active here.
Class: Metabolism > Metabolism of other amino acids

[Reactions]
- L-Asparagine => L-Aspartate. L-Asparagine + H2O <=> L-Aspartate + Ammonia (R00485, EC 3.5.1.1). Catalysed by L-asparaginase: BBDE_0054.
- Dhurrin => (S)-4-Hydroxymandelonitrile. Dhurrin + H2O <=> (S)-4-Hydroxymandelonitrile + beta-D-Glucose (R10035, EC 3.2.1.21). Catalysed by beta-glucosidase: BBDE_0196, BBDE_0487, BBDE_1572, BBDE_1586, BBDE_1590, BBDE_2119, BBDE_2120, BBDE_2122, BBDE_2020, BBDE_0208, BBDE_2081; beta-glucosidase: BBDE_0908, BBDE_0114.
- Glycine <=> L-Serine. 5,10-Methylenetetrahydrofolate + Glycine + H2O <=> Tetrahydrofolate + L-Serine (R00945, EC 2.1.2.1). Catalysed by glycine hydroxymethyltransferase: BBDE_1205.
- Prunasin => Mandelonitrile. Prunasin + H2O <=> Mandelonitrile + D-Glucose (R02558, EC 3.2.1.21). Catalysed by beta-glucosidase: BBDE_0196, BBDE_0487, BBDE_1572, BBDE_1586, BBDE_1590, BBDE_2119, BBDE_2120, BBDE_2122, BBDE_2020, BBDE_0208, BBDE_2081; beta-glucosidase: BBDE_0908, BBDE_0114.
- Amygdalin => Prunasin. Prunasin + D-Glucose <=> Amygdalin + H2O (R02985, EC 3.2.1.21). Catalysed by beta-glucosidase: BBDE_0196, BBDE_0487, BBDE_1572, BBDE_1586, BBDE_1590, BBDE_2119, BBDE_2120, BBDE_2122, BBDE_2020, BBDE_0208, BBDE_2081; beta-glucosidase: BBDE_0908, BBDE_0114.
- Lotaustralin => (2R)-2-Hydroxy-2-methylbutanenitrile. Lotaustralin + H2O <=> (2R)-2-Hydroxy-2-methylbutanenitrile + beta-D-Glucose (R10039, EC 3.2.1.21). Catalysed by beta-glucosidase: BBDE_0196, BBDE_0487, BBDE_1572, BBDE_1586, BBDE_1590, BBDE_2119, BBDE_2120, BBDE_2122, BBDE_2020, BBDE_0208, BBDE_2081; beta-glucosidase: BBDE_0908, BBDE_0114.
- Linamarin => Acetone cyanohydrin. Linamarin + H2O <=> Acetone cyanohydrin + beta-D-Glucose (R10040, EC 3.2.1.21). Catalysed by beta-glucosidase: BBDE_0196, BBDE_0487, BBDE_1572, BBDE_1586, BBDE_1590, BBDE_2119, BBDE_2120, BBDE_2122, BBDE_2020, BBDE_0208, BBDE_2081; beta-glucosidase: BBDE_0908, BBDE_0114.
